One subsystem of AGORA2 Escherichia coli N1, a genome-scale metabolic model of Escherichia coli N1, version 2.01: 26 reactions and 39 genes.

1. aconitase (half-reaction A, Citrate hydro-lyase), EC 4.2.1.3
   Citrate <=> cis-Aconitate + H2O  (cytosol)
   Genes: ECN1_RS21440 or (ECN1_RS16150 and ECN1_RS16150)

2. aconitase (half-reaction B, Isocitrate hydro-lyase), EC 4.2.1.3
   cis-Aconitate + H2O <=> Isocitrate  (cytosol)
   Genes: ECN1_RS21440 or (ECN1_RS16150 and ECN1_RS16150)

3. isocitrate dehydrogenase NAD irreversible
   Isocitrate + NAD+ => 2-Oxoglutarate + CO2 + NADH  (cytosol)

4. 2-oxoglutarate dehydrogenase, EC 1.2.4.2
   2-Oxoglutarate + H+ + Thiamine diphosphate => 3-Carboxy-1-hydroxypropyl-ThPP + CO2  (cytosol)
   Genes: 1005567.3.209_13.peg or 1005567.3.730_11.peg or 1005567.3.731_12.peg

5. 3-Carboxy-1-hydroxypropyl-ThPP:lipoamide, EC 1.2.4.2
   3-Carboxy-1-hydroxypropyl-ThPP + lipoamide <=> S-Succinyldihydrolipoamide + Thiamine diphosphate  (cytosol)
   Genes: 1005567.3.209_13.peg or 1005567.3.730_11.peg or 1005567.3.731_12.peg

6. Isocitrate Dehydrogenase (NADP), EC 1.1.1.42
   Isocitrate + NADP+ => 2-Oxoglutarate + CO2 + NADPH  (cytosol)
   Genes: 1005567.3.1167_7.peg

7. Isocitrate lyase, EC 4.1.3.1
   Isocitrate => glyoxylate + Succinate  (cytosol)
   Genes: 1005567.3.4167_41.peg

8. succinate dehydrogenase
   FAD + Succinate => FADH2 + Fumarate  (cytosol)

9. fumarate reductase, EC 1.3.99.1
   Fumarate + Menaquinol 8 => Menaquinone 8 + Succinate  (cytosol)
   Genes: 1005567.3.4330_26.peg or 1005567.3.4331_24.peg or 1005567.3.4333_22.peg

10. Malate dehydrogenase (menaquinone 8 as acceptor), EC 1.1.5.4
   L-malate + Menaquinone 8 => Menaquinol 8 + Oxaloacetate  (cytosol)
   Genes: 1005567.3.2358_40.peg

11. Malate Dehydrogenase, EC 1.1.1.299, 1.1.1.37
   L-malate + NAD+ <=> H+ + NADH + Oxaloacetate  (cytosol)
   Genes: 1005567.3.3384_38.peg or 1005567.3.840_38.peg

12. ITP oxaloacetate carboxy lyase adding ITP phosphoenolpyruvate forming, irreversible
   ITP(3-) + Oxaloacetate => CO2 + IDP(3-) + Phosphoenolpyruvate  (cytosol)
   Genes: ECN1_RS04660

13. Oxaloacetate synthase, reversible, EC 2.3.3.1, 2.3.3.3, 4.1.3.7
   Citrate + CoA + H+ <=> Acetyl-CoA + H2O + Oxaloacetate  (cytosol)
   Genes: 1005567.3.723.peg

14. phosphoenolpyruvate carboxykinase, EC 4.1.1.49
   ATP + Oxaloacetate => ADP + CO2 + Phosphoenolpyruvate  (cytosol)
   Genes: ECN1_RS05815

15. succinate dehydrogenase (irreversible) (menaquinone8)
   Menaquinone 8 + Succinate => Fumarate + Menaquinol 8  (cytosol)
   Genes: 1005567.3.725_29.peg or 1005567.3.726_33.peg

16. fumarate reductase, EC 1.3.99.1
   2-Demethylmenaquinol 8 + Fumarate => 2-Demethylmenaquinone 8 + Succinate  (cytosol)
   Genes: 1005567.3.4330_26.peg or 1005567.3.4331_24.peg or 1005567.3.4333_22.peg

17. succinate dehydrogenase (irreversible), EC 1.3.5.2
   Ubiquinone-8 + Succinate => Fumarate + Ubiquinol-8  (cytosol)
   Genes: 1005567.3.725_29.peg or 1005567.3.726_33.peg

18. fumarate reductase, EC 1.3.99.1
   Fumarate + Ubiquinol-8 => Ubiquinone-8 + Succinate  (cytosol)

19. succinyl-CoA synthetase (ADP-forming), EC 6.2.1.5
   ATP + CoA + Succinate <=> ADP + phosphate + Succinyl-CoA  (cytosol)
   Genes: 1005567.3.732_21.peg or 1005567.3.733_20.peg

20. succinyl-CoA:enzyme N6-(dihydrolipoyl)lysine S-succinyltransferase, irreversible
   dihydrolipoamide + Succinyl-CoA => S-Succinyldihydrolipoamide + CoA  (cytosol)
   Genes: 1005567.3.209_13.peg or 1005567.3.730_11.peg or 1005567.3.731_12.peg

21. Fumarase, EC 4.2.1.2
   Fumarate + H2O <=> L-malate  (cytosol)
   Genes: 1005567.3.1617_36.peg or 1005567.3.1618_34.peg or 1005567.3.4285_35.peg or 1005567.3.4316_36.peg or 1005567.3.741_37.peg

22. (S)-Malate:FAD oxidoreductase, irreversible
   FAD + L-malate => FADH2 + Oxaloacetate  (cytosol)
   Genes: ECN1_RS11400 or WP_000758074.1

23. Malate dehydrogenase (ubiquinone 8 as acceptor), EC 1.1.5.4
   L-malate + Ubiquinone-8 => Oxaloacetate + Ubiquinol-8  (cytosol)
   Genes: 1005567.3.2358_40.peg

24. malic enzyme (NAD), EC 1.1.1.38
   L-malate + NAD+ => CO2 + NADH + Pyruvate  (cytosol)
   Genes: WP_000433476.1 or ECN1_RS15485

25. Citrate Lyase, EC 4.1.3.6
   Citrate => Acetate + Oxaloacetate  (cytosol)
   Genes: ECN1_RS19405 or ECN1_RS19410 or ECN1_RS19400

26. succinate dehyrdogenase, EC 1.3.99.1
   FADH2 + Ubiquinone-8 <=> FAD + Ubiquinol-8  (cytosol)
   Genes: ((WP_000775540.1 or ECN1_RS18970 or ECN1_RS02125) and (ECN1_RS18965 or ECN1_RS02130)) or ECN1_RS0122660 or ECN1_RS18975

Genes: 1005567.3.209_13.peg, 1005567.3.730_11.peg, 1005567.3.731_12.peg, ECN1_RS21440, ECN1_RS16150, ECN1_RS19405, ECN1_RS19410, ECN1_RS19400, 1005567.3.4330_26.peg, 1005567.3.4331_24.peg, 1005567.3.4333_22.peg, 1005567.3.1617_36.peg, 1005567.3.1618_34.peg, 1005567.3.4285_35.peg, 1005567.3.4316_36.peg, 1005567.3.741_37.peg, 1005567.3.1167_7.peg, 1005567.3.4167_41.peg, ECN1_RS11400, WP_000758074.1, 1005567.3.3384_38.peg, 1005567.3.840_38.peg, 1005567.3.2358_40.peg, WP_000433476.1, ECN1_RS15485, ECN1_RS04660, 1005567.3.723.peg, ECN1_RS05815, WP_000775540.1, ECN1_RS18970, ECN1_RS02125, ECN1_RS18965, ECN1_RS02130, ECN1_RS0122660, ECN1_RS18975, 1005567.3.725_29.peg, 1005567.3.726_33.peg, 1005567.3.732_21.peg, 1005567.3.733_20.peg

Subsystem: Citric acid cycle